Ubiquinone and other terpenoid-quinone biosynthesis - Bacillus thuringiensis serovar kurstaki HD73
KEGG pathway btt00130
Organism: Bacillus thuringiensis serovar kurstaki HD73 (Prokaryotes > Bacteria > Bacilli > Bacillus)
The steps and any description are KEGG's general ones. This genome's genes are matched to them by orthology.
Class: Metabolism > Metabolism of cofactors and vitamins

## Menaquinone biosynthesis, chorismate (+ polyprenyl-PP) => menaquinol (module M00116, complete in this genome)
1. Chorismate <=> Isochorismate (R01717, EC 5.4.4.2). Catalysed by isochorismate synthase: HD73_2590; menaquinone-specific isochorismate synthase: HD73_5173.
2. Isochorismate => 2-Succinyl-5-enolpyruvyl-6-hydroxy-3-cyclohexene-1-carboxylate. Isochorismate + 2-Oxoglutarate <=> 2-Succinyl-5-enolpyruvyl-6-hydroxy-3-cyclohexene-1-carboxylate + CO2 (R08165, EC 2.2.1.9). Catalysed by 2-succinyl-5-enolpyruvyl-6-hydroxy-3-cyclohexene-1-carboxylate synthase: HD73_5172.
3. 2-Succinyl-5-enolpyruvyl-6-hydroxy-3-cyclohexene-1-carboxylate => (1R,6R)-6-Hydroxy-2-succinylcyclohexa-2,4-diene-1-carboxylate. 2-Succinyl-5-enolpyruvyl-6-hydroxy-3-cyclohexene-1-carboxylate <=> (1R,6R)-6-Hydroxy-2-succinylcyclohexa-2,4-diene-1-carboxylate + Pyruvate (R08166, EC 4.2.99.20). Catalysed by 2-succinyl-6-hydroxy-2,4-cyclohexadiene-1-carboxylate synthase: HD73_5171.
4. (1R,6R)-6-Hydroxy-2-succinylcyclohexa-2,4-diene-1-carboxylate => 2-Succinylbenzoate. 2-Succinylbenzoate + H2O <=> (1R,6R)-6-Hydroxy-2-succinylcyclohexa-2,4-diene-1-carboxylate (R04031, EC 4.2.1.113). Catalysed by o-succinylbenzoate synthase: HD73_5164.
5. 2-Succinylbenzoate => 2-Succinylbenzoyl-CoA. ATP + 2-Succinylbenzoate + CoA <=> AMP + Diphosphate + 2-Succinylbenzoyl-CoA (R04030, EC 6.2.1.26). Catalysed by o-succinylbenzoate---CoA ligase: HD73_5169.
6. 2-Succinylbenzoyl-CoA <=> 1,4-Dihydroxy-2-naphthoyl-CoA. 2-Succinylbenzoyl-CoA <=> 1,4-Dihydroxy-2-naphthoyl-CoA + H2O (R07263, EC 4.1.3.36). Catalysed by naphthoate synthase: HD73_5170.
7. 1,4-Dihydroxy-2-naphthoyl-CoA => 1,4-Dihydroxy-2-naphthoate. 1,4-Dihydroxy-2-naphthoyl-CoA + H2O <=> 1,4-Dihydroxy-2-naphthoate + CoA (R07262, EC 3.1.2.28). Catalysed by 1,4-dihydroxy-2-naphthoyl-CoA hydrolase: HD73_5213.
8. 1,4-Dihydroxy-2-naphthoate + all-trans-Polyprenyl diphosphate => Demethylmenaquinol. all-trans-Polyprenyl diphosphate + 1,4-Dihydroxy-2-naphthoate <=> Demethylmenaquinol + Diphosphate + CO2 (R10757, EC 2.5.1.74). Catalysed by 1,4-dihydroxy-2-naphthoate polyprenyltransferase: HD73_2811, HD73_5174.
9. Demethylmenaquinol => Menaquinol. Demethylmenaquinol + S-Adenosyl-L-methionine <=> Menaquinol + S-Adenosyl-L-homocysteine (R09736, EC 2.1.1.163). Catalysed by demethylmenaquinone methyltransferase / 2-methoxy-6-polyprenyl-1,4-benzoquinol methylase: HD73_1742.

## Further reactions
  2-Methoxy-6-all-trans-polyprenyl-1,4-benzoquinol => 5-Methoxy-2-methyl-3-(all-trans-polyprenyl)benzene-1,4-diol. S-Adenosyl-L-methionine + 2-Methoxy-6-all-trans-polyprenyl-1,4-benzoquinol <=> S-Adenosyl-L-homocysteine + 5-Methoxy-2-methyl-3-(all-trans-polyprenyl)benzene-1,4-diol (R09737, EC 2.1.1.201). Catalysed by demethylmenaquinone methyltransferase / 2-methoxy-6-polyprenyl-1,4-benzoquinol methylase: HD73_1742.
  Phylloquinone => Phylloquinol. Phylloquinone + NADH + H+ <=> Phylloquinol + NAD+ (R03816, EC 1.6.5.2). Catalysed by NAD(P)H dehydrogenase (quinone): HD73_3566, HD73_5327.
  Menaquinone => Menaquinol. Menaquinone + H+ + NADH <=> Menaquinol + NAD+ (R02964, EC 1.6.5.2). Catalysed by NAD(P)H dehydrogenase (quinone): HD73_3566, HD73_5327.
  3-(4-Hydroxyphenyl)pyruvate => Homogentisate. 3-(4-Hydroxyphenyl)pyruvate + Oxygen <=> Homogentisate + CO2 (R02521, EC 1.13.11.27). Catalysed by 4-hydroxyphenylpyruvate dioxygenase: HD73_0218.
  2-Polyprenyl-6-methoxy-1,4-benzoquinone + S-Adenosyl-L-methionine <=> 2-Polyprenyl-3-methyl-6-methoxy-1,4-benzoquinone + S-Adenosyl-L-homocysteine (R08774). Catalysed by demethylmenaquinone methyltransferase / 2-methoxy-6-polyprenyl-1,4-benzoquinol methylase: HD73_1742.

## Modules complete in this genome
  Menaquinone biosynthesis, chorismate (+ polyprenyl-PP) => menaquinol (M00116)
